Model Exported from COBRA Toolbox (emilpaulitz/PCM): MetaCyc:myo-inositol biosynthesis
Organism: an organism or community that the file does not name
3 reactions and 2 genes.

1. 1D-myo-inositol-3-phosphate lyase (isomerizing), EC 5.5.1.4
   D-Glucose 6-phosphate + 0.446876 prot_standard → 1D-myo-Inositol 3-phosphate  (chloroplast)

2. 1D-myo-inositol 3-phosphate phosphohydrolase, EC 3.1.3.25
   H2O, water + 1D-myo-Inositol 3-phosphate + 0.0419206 prot_Q94F00 → Orthophosphate + 2 H+, proton + myo-Inositol  (chloroplast)
   Genes: At1g31190
   Note: Imported from aragem model, gpr from Uniprot

3. 1D-myo-inositol 3-phosphate phosphohydrolase, EC 3.1.3.25
   H2O, water + 1D-myo-Inositol 3-phosphate + 0.03963 prot_Q6NPM8 → Orthophosphate + 2 H+, proton + myo-Inositol  (chloroplast)
   Genes: At4g39120
   Note: Imported from aragem model, gpr from Uniprot